AGORA2 Staphylococcus aureus subsp aureus 21340: Glycolysis/gluconeogenesis
Organism: Staphylococcus aureus subsp aureus 21340
27 reactions and 30 genes.

reaction | equation | compartment | EC | gene rule | PMID
alcohol dehydrogenase (ethanol) | Ethanol + Nicotinamide adenine dinucleotide ⇌ Acetaldehyde + proton + Nicotinamide adenine dinucleotide - reduced | cytosol | 1.1.1.1, 1.1.1.71 | SA21340_RS07645 or SA21340_RS09930 | -
Aldehyde Dehydrogenase (Acetaldehyde, NAD) | Acetaldehyde + Water + Nicotinamide adenine dinucleotide → Acetate + 2 proton + Nicotinamide adenine dinucleotide - reduced | cytosol | 1.2.1.3, 1.2.1.5 | SA21340_RS14780 or SA21340_RS10505 | -
Acetyl Coenzyme A Synthetase | Acetate + ATP + Coenzyme A → Acetyl-CoA + AMP + Diphosphate | cytosol | 6.2.1.1 | SA21340_RS15320 | -
pyruvate dehydrogenase (dihydrolipoamide) reversible | S-Acetyldihydrolipoamide + Coenzyme A ⇌ Acetyl-CoA + dihydrolipoamide | cytosol | 2.3.1.12 | SA21340_RS14215 | -
pyruvate dehydrogenase (dihydrolipoamide dehydrogenase) | dihydrolipoamide + Nicotinamide adenine dinucleotide → proton + lipoamide + Nicotinamide adenine dinucleotide - reduced | cytosol | 1.8.1.4 | SA21340_RS13365 or SA21340_RS14210 or SA21340_RS07755 | -
Thiamin diphosphate carboxylase | Acetaldehyde + Thiamine diphosphate ⇌ Hydroxy ethyl Thiamin diphosphate | cytosol | - | SA21340_RS04990 | -
aldehyde dehydrogenase D glyceraldehyde NAD | D-Glyceraldehyde + Water + Nicotinamide adenine dinucleotide → D-glycerate + 2 proton + Nicotinamide adenine dinucleotide - reduced | cytosol | - | SA21340_RS14780 or SA21340_RS10505 | -
Enolase | D-Glycerate 2-phosphate ⇌ Water + Phosphoenolpyruvate | cytosol | 4.2.1.11 | 904771.3.523_3.peg | -
Pyruvate Kinase | ADP + proton + Phosphoenolpyruvate → ATP + Pyruvate | cytosol | 2.7.1.40 | 904771.3.2251_36.peg | -
L-Lactate Dehydrogenase | L-lactate + Nicotinamide adenine dinucleotide ⇌ proton + Nicotinamide adenine dinucleotide - reduced + Pyruvate | cytosol | 1.1.1.27 | SA21340_RS04760 or SA21340_RS05955 | -
fructose-1-phosphate kinase | ATP + D-Fructose 1-phosphate → ADP + D-Fructose 1,6-bisphosphate + proton | cytosol | 2.7.1.56 | SA21340_RS10070 and SA21340_RS07200 | -
Fructose-Bisphosphate Aldolase | D-Fructose 1,6-bisphosphate ⇌ Dihydroxyacetone phosphate + Glyceraldehyde 3-phosphate | cytosol | 4.1.2.13 | 904771.3.1244_5.peg or 904771.3.344_4.peg | -
Triose-Phosphate Isomerase | Dihydroxyacetone phosphate ⇌ Glyceraldehyde 3-phosphate | cytosol | 5.3.1.1 | 904771.3.525_45.peg | -
Glyceraldehyde-3-Phosphate Dehydrogenase | Glyceraldehyde 3-phosphate + Nicotinamide adenine dinucleotide + hydrogenphosphate ⇌ 3-Phospho-D-glyceroyl phosphate + proton + Nicotinamide adenine dinucleotide - reduced | cytosol | 1.2.1.12, 1.2.1.59 | - | -
Acylphosphatase | 3-Phospho-D-glyceroyl phosphate + Water → 3-Phospho-D-glycerate + proton + hydrogenphosphate | cytosol | 3.6.1.7 | SA21340_RS05150 | -
Phosphoglycerate Kinase | 3-Phospho-D-glycerate + ATP ⇌ 3-Phospho-D-glyceroyl phosphate + ADP | cytosol | 2.7.2.3 | 904771.3.526_30.peg | -
Phosphoglycerate Mutase | D-Glycerate 2-phosphate ⇌ 3-Phospho-D-glycerate | cytosol | 5.4.2.1, 5.4.2.11, 5.4.2.12 | 904771.3.2325_33.peg or 904771.3.524_34.peg | -
Fructose-Bisphosphatase | D-Fructose 1,6-bisphosphate + Water → D-Fructose 6-phosphate + hydrogenphosphate | cytosol | 3.1.3.11 | 904771.3.433_9.peg | -
beta-D-Glucose 6-phosphate ketol-isomerase | beta-D-glucose 6-phosphate ⇌ D-Fructose 6-phosphate | cytosol | 5.3.1.9 | SA21340_RS11305 | -
Phosphofructokinase | ATP + D-Fructose 6-phosphate → ADP + D-Fructose 1,6-bisphosphate + proton | cytosol | 2.7.1.11 | 904771.3.2250_22.peg | -
Glucose-6-Phosphate Isomerase | D-Glucose 6-phosphate ⇌ D-Fructose 6-phosphate | cytosol | 5.3.1.9 | 904771.3.1397_27.peg | -
aldose 1-epimerase (glucose), reversible | beta D-glucose ⇌ D-glucose | cytosol | 5.1.3.3 | SA21340_RS16250 | -
Hexokinase (D-Glucose:ATP) | ATP + D-glucose → ADP + D-Glucose 6-phosphate + proton | cytosol | 2.7.1.1, 2.7.1.2 | SA21340_RS13230 | -
alpha-D-Glucose 6-phosphate ketol-isomerase | D-Glucose 6-phosphate ⇌ beta-D-glucose 6-phosphate | cytosol | 5.3.1.9 | SA21340_RS11305 | -
Phosphoglucomutase | D-Glucose 1-phosphate ⇌ D-Glucose 6-phosphate | cytosol | 5.4.2.2, 5.4.2.5, 5.4.2.8 | - | -
ATPD-glucose 6-phosphotransferase | ATP + beta D-glucose → ADP + beta-D-glucose 6-phosphate + proton | cytosol | 2.7.1.1 | SA21340_RS13230 | -
Phosphofructokinase | ATP + D-Tagatose 6-phosphate → ADP + proton + D-Tagatose 1,6-biphosphate | cytosol | 2.7.1.11 | (SA21340_RS10070 and SA21340_RS07200) or SA21340_RS15490 | -

Genes: SA21340_RS15320, SA21340_RS05150, SA21340_RS07645, SA21340_RS09930, SA21340_RS14780, SA21340_RS10505, 904771.3.523_3.peg, 904771.3.1244_5.peg, 904771.3.344_4.peg, 904771.3.433_9.peg, SA21340_RS10070, SA21340_RS07200, SA21340_RS11305, SA21340_RS16250, SA21340_RS13230, SA21340_RS04760, SA21340_RS05955, SA21340_RS14215, SA21340_RS13365, SA21340_RS14210, SA21340_RS07755, 904771.3.2250_22.peg, SA21340_RS15490, 904771.3.1397_27.peg, 904771.3.526_30.peg, 904771.3.2325_33.peg, 904771.3.524_34.peg, 904771.3.2251_36.peg, SA21340_RS04990, 904771.3.525_45.peg